Nitrogen metabolism in Vibrio parahaemolyticus RIMD 2210633
Subsystem of AGORA2 Vibrio parahaemolyticus RIMD 2210633, a genome-scale metabolic model of Vibrio parahaemolyticus RIMD 2210633, version 2.01. It holds 4 reactions and 2 genes.

1. nitric oxide dioxygenase, EC 1.14.12.17
   Nicotinamide adenine dinucleotide - reduced + 2 Nitric oxide + 2 O2 → proton + Nicotinamide adenine dinucleotide + 2 Nitrate  (cytosol)
   Genes: 223926.6.2701_88.peg

2. nitrate reductase NADH, EC 1.7.1.1
   proton + Nicotinamide adenine dinucleotide - reduced + Nitrate → Water + Nicotinamide adenine dinucleotide + Nitrite  (cytosol)
   Genes: 223926.6.3993_34.peg

3. nitrate reductase NADPH, EC 1.7.1.3
   proton + Nicotinamide adenine dinucleotide phosphate - reduced + Nitrate → Water + Nicotinamide adenine dinucleotide phosphate + Nitrite  (cytosol)
   Genes: 223926.6.3993_34.peg

4. nitric oxide dioxygenase, EC 1.14.12.17
   Nicotinamide adenine dinucleotide phosphate - reduced + 2 Nitric oxide + 2 O2 → proton + Nicotinamide adenine dinucleotide phosphate + 2 Nitrate  (cytosol)
   Genes: 223926.6.2701_88.peg

Genes: 223926.6.2701_88.peg, 223926.6.3993_34.peg